Stilbenoid, diarylheptanoid and gingerol biosynthesis in Burkholderia gladioli (strain BSR3)
Subsystem of Path2Models BMID000000140602, a genome-scale metabolic model of Burkholderia gladioli (strain BSR3). It holds 1 reaction and 3 genes.
The model assigns no subsystems; reactions are grouped by the KEGG pathway of their KEGG reaction, so a group may be only a fragment of its pathway. Arrows are two-way because the pipeline did not curate directions.

reaction | equation | compartment | EC | gene rule | PMID
R04257 | piceatannol <=> trans-resveratrol | intracellular | 1.14.-.- | bgla_1p0600 or bgla_2g00750 or bgla_2g27800 | -

Genes: bgla_1p0600, bgla_2g00750, bgla_2g27800